Alternate Carbon Metabolism in an organism or community that the file does not name
Subsystem of SRR9220622.asm1 (Gibbons-Lab/2021_microbiome_course_data), a genome-scale metabolic model of an organism or community that the file does not name. It holds 210 reactions and 248 genes.
The model file names no subsystems; reactions are grouped by the subsystem or pathway that their identifiers have in BiGG, VMH, KEGG or MetaCyc, so a group may be only a fragment of its pathway.

1. S-Propane-1,2-diol facilitated transport
   (S)-Propane-1,2-diol [extracellular space] <-> (S)-Propane-1,2-diol [cytosol]
   Genes: k141_343_59

2. Lacaldehyde reductase (S-propane-1,2-diol forming), EC 1.1.1.77
   H+ + L-Lactaldehyde + Nicotinamide adenine dinucleotide - reduced <-> (S)-Propane-1,2-diol + Nicotinamide adenine dinucleotide  (cytosol)
   Genes: k141_272_54 or k141_403_66

3. 1,3-propanediol dehydrogenase
   3-Hydroxypropanal + H+ + Nicotinamide adenine dinucleotide phosphate - reduced <-> 1,3-Propanediol + Nicotinamide adenine dinucleotide phosphate  (cytosol)
   Genes: k141_67_56

4. 2-dehydro-D-gluconate reductase (NADH)
   2-Dehydro-D-gluconate + H+ + Nicotinamide adenine dinucleotide - reduced -> D-Gluconate + Nicotinamide adenine dinucleotide  (cytosol)
   Genes: k141_172_16

5. 5-keto-D-gluconate 5-reductase
   D-Gluconate + Nicotinamide adenine dinucleotide <-> 5-Dehydro-D-gluconate + H+ + Nicotinamide adenine dinucleotide - reduced  (cytosol)
   Genes: k141_147_133 or k141_403_25

6. 5-dehydro-D-gluconate reductase, EC 1.1.1.69
   5-Dehydro-D-gluconate + H+ + Nicotinamide adenine dinucleotide phosphate - reduced -> D-Gluconate + Nicotinamide adenine dinucleotide phosphate  (cytosol)
   Genes: k141_147_133

7. Gluconokinase, EC 2.7.1.12
   ATP + D-Gluconate -> 6-Phospho-D-gluconate + ADP + H+  (cytosol)
   Genes: k141_147_135 or k141_323_9 or k141_460_100

8. Phosphogluconate phosphatase
   6-Phospho-D-gluconate + H2O -> D-Gluconate + Phosphate  (cytosol)
   Genes: k141_424_32 or k141_83_6

9. L-idonate 5-dehydrogenase, EC 1.1.1.264, 1.1.1.366
   5-Dehydro-D-gluconate + H+ + Nicotinamide adenine dinucleotide - reduced <-> L-Idonate + Nicotinamide adenine dinucleotide  (cytosol)
   Genes: k141_147_134

10. L-indonate 5-dehydrogenase (NADP), EC 1.1.1.264
   5-Dehydro-D-gluconate + H+ + Nicotinamide adenine dinucleotide phosphate - reduced -> L-Idonate + Nicotinamide adenine dinucleotide phosphate  (cytosol)
   Genes: k141_147_134

11. 2-dehydro-D-gluconate reductase (NADPH), EC 1.1.1.215
   2-Dehydro-D-gluconate + H+ + Nicotinamide adenine dinucleotide phosphate - reduced -> D-Gluconate + Nicotinamide adenine dinucleotide phosphate  (cytosol)
   Genes: k141_172_16

12. 2hh24dd hydratase
   2-Hydroxyhepta-2-4-dienedioate + H2O -> 2,4-Dihydroxyhept-2-enedioate  (cytosol)
   Genes: k141_272_48

13. 2,4-dihydroxyhept-2-ene-1,7-dioic acid aldolase, EC 4.1.2.52
   2,4-Dihydroxyhept-2-enedioate -> Pyruvate + Succinic semialdehyde  (cytosol)
   Genes: k141_549_4

14. 2-dehydro-3-deoxy-6-phosphogalactonate aldolase, EC 4.1.2.21, 4.1.2.55
   2-Dehydro-3-deoxy-D-galactonate 6-phosphate <-> Glyceraldehyde 3-phosphate + Pyruvate  (cytosol)
   Genes: k141_484_8

15. Glyceraldehyde-3-phosphate phosphatase
   Glyceraldehyde 3-phosphate + H2O -> D-Glyceraldehyde + Phosphate  (cytosol)
   Genes: k141_411_104

16. Alcohol dehydrogenase (glycerol), EC 1.1.1.21, 1.1.1.72
   D-Glyceraldehyde + H+ + Nicotinamide adenine dinucleotide - reduced <-> Glycerol + Nicotinamide adenine dinucleotide  (cytosol)
   Genes: k141_115_69 or k141_172_55 or k141_172_57 or k141_272_54 or k141_311_17 or k141_373_1 or k141_510_42 or k141_67_56

17. Glycerol dehydrogenase, EC 1.1.1.6
   Glycerol + Nicotinamide adenine dinucleotide -> Dihydroxyacetone + H+ + Nicotinamide adenine dinucleotide - reduced  (cytosol)
   Genes: k141_247_159 or k141_343_84

18. Dihydroxyacetone phosphotransferase, EC 2.7.1.121
   Dihydroxyacetone + Phosphoenolpyruvate -> Dihydroxyacetone phosphate + Pyruvate  (cytosol)
   Genes: (k141_362_17 and k141_362_18) or (k141_137_88 and k141_362_17 and k141_362_18) or (k141_137_88 and k141_137_89 and k141_362_16 and k141_362_17 and k141_362_18)

19. Alkaline phosphatase, EC 3.1.3.1, 3.1.3.2
   Dihydroxyacetone phosphate + H2O -> Dihydroxyacetone + Phosphate  (cytosol)
   Genes: k141_380_17 or k141_83_6

20. L-fuculose 1-phosphate aldolase, EC 4.1.2.17
   L-Fuculose 1-phosphate <-> Dihydroxyacetone phosphate + L-Lactaldehyde  (cytosol)
   Genes: k141_147_61 or k141_403_65

21. Glycerol-3-phosphate dehydrogenase (NADP), EC 1.1.1.94
   Glycerol 3-phosphate + Nicotinamide adenine dinucleotide phosphate <-> Dihydroxyacetone phosphate + H+ + Nicotinamide adenine dinucleotide phosphate - reduced  (cytosol)
   Genes: k141_172_76

22. Rhamnulose-1-phosphate aldolase, EC 4.1.2.19
   L-Rhamnulose 1-phosphate <-> Dihydroxyacetone phosphate + L-Lactaldehyde  (cytosol)
   Genes: k141_343_34 or k141_343_36

23. Tagatose-bisphosphate aldolase, EC 4.1.2.40
   D-Tagatose 1,6-biphosphate <-> Dihydroxyacetone phosphate + Glyceraldehyde 3-phosphate  (cytosol)
   Genes: k141_321_69 or (k141_311_25 and k141_321_62) or (k141_311_25 and k141_74_64) or (k141_321_62 and k141_321_69) or (k141_74_64 and k141_74_65)

24. Lactaldehyde dehydrogenase, EC 1.2.1.22
   H2O + L-Lactaldehyde + Nicotinamide adenine dinucleotide -> 2 H+ + L-Lactate + Nicotinamide adenine dinucleotide - reduced  (cytosol)
   Genes: k141_115_12 or k141_137_58 or k141_172_55 or k141_272_7 or k141_48_56

25. Lacaldehyde reductase (S-propane-1,2-diol forming)
   H+ + L-Lactaldehyde + Nicotinamide adenine dinucleotide phosphate - reduced -> (S)-Propane-1,2-diol + Nicotinamide adenine dinucleotide phosphate  (cytosol)
   Genes: k141_272_24

26. Methylisocitrate lyase, EC 4.1.3.30
   Methylisocitrate <-> Pyruvate + Succinate  (cytosol)
   Genes: k141_272_30 or k141_453_39

27. 3-oxoacid CoA-transferase (Succinyl-CoA: 3-methylbutanoate)
   3-Methylbutanoic acid + Succinyl-CoA <-> Isovaleryl-CoA + Succinate  (cytosol)
   Genes: k141_156_44

28. 3-Methylbutanoyl-CoA:(acceptor) 2,3-oxidoreductase, EC 1.3.8.4, 1.3.8.7, 1.3.99.10
   Flavin adenine dinucleotide oxidized + Isovaleryl-CoA <-> 3-Methylbut-2-enoyl-CoA + Flavin adenine dinucleotide reduced  (cytosol)
   Genes: k141_181_155

29. Propanoyl-CoA: succinate CoA-transferase, EC 2.8.3.1
   Propanoyl-CoA + Succinate -> Propionate (n-C3:0) + Succinyl-CoA  (cytosol)
   Genes: k141_156_44

30. Acetate-CoA ligase (ADP-forming), EC 6.2.1.13
   ATP + Coenzyme A + Propionate (n-C3:0) -> ADP + Phosphate + Propanoyl-CoA  (cytosol)
   Genes: k141_272_33 or k141_449_55

31. 2-methylcitrate synthase, EC 2.3.3.5
   H2O + Oxaloacetate + Propanoyl-CoA -> 2-Methylcitrate + Coenzyme A + H+  (cytosol)
   Genes: k141_272_31

32. 2-methylcitrate dehydratase, EC 4.2.1.79
   2-Methylcitrate -> Cis-2-Methylaconitate + H2O  (cytosol)
   Genes: k141_272_32

33. 2-methylisocitrate dehydratase, EC 4.2.1.99
   Cis-2-Methylaconitate + H2O <-> Methylisocitrate  (cytosol)
   Genes: k141_181_233 or k141_48_27 or k141_7_4

34. Propanoyl-CoA:NADP+ 2-oxidoreductase, EC 1.3.1.-, 1.3.1.84
   Nicotinamide adenine dinucleotide phosphate + Propanoyl-CoA <-> H+ + Nicotinamide adenine dinucleotide phosphate - reduced + Propenoyl-CoA  (cytosol)
   Genes: k141_311_17

35. Phosphate acetyltransferase, EC 2.3.1.222, 2.3.1.8
   Phosphate + Propanoyl-CoA -> Coenzyme A + Propanoyl phosphate  (cytosol)
   Genes: k141_137_50 or k141_280_7 or k141_50_50

36. Propionate kinase, EC 2.7.2.15
   ADP + Propanoyl phosphate <-> ATP + Propionate (n-C3:0)  (cytosol)
   Genes: k141_321_47 or k141_411_270 or k141_50_49

37. Methylmalonyl-CoA mutase
   Succinyl-CoA -> (S)-Methylmalonyl-CoA  (cytosol)
   Genes: k141_156_47

38. Methylmalonyl-CoA decarboxylase, EC 4.1.1.41, 4.1.1.9
   H+ + (S)-Methylmalonyl-CoA -> CO2 + Propanoyl-CoA  (cytosol)
   Genes: k141_156_45

39. Methylmalonyl-CoA epimerase, EC 5.1.99.1
   (R)-Methylmalonyl-CoA <-> (S)-Methylmalonyl-CoA  (cytosol)

40. Methylmalonyl-CoA mutase, EC 5.4.99.2
   Succinyl-CoA -> (R)-Methylmalonyl-CoA  (cytosol)
   Genes: k141_156_47

41. Glycerol kinase, EC 2.7.1.30
   ATP + Glycerol -> ADP + Glycerol 3-phosphate + H+  (cytosol)
   Genes: k141_323_9 or k141_343_58 or k141_403_62

42. Glycerol-3-phosphatase, EC 3.1.3.2, 3.1.3.21
   Glycerol 3-phosphate + H2O -> Glycerol + Phosphate  (cytosol)
   Genes: k141_247_103 or k141_50_46 or k141_538_51

43. 3-hydroxycinnamate hydroxylase, EC 1.14.13.127
   3-hydroxycinnamic acid + H+ + Nicotinamide adenine dinucleotide - reduced + O2 -> 2,3-dihydroxicinnamic acid + H2O + Nicotinamide adenine dinucleotide  (cytosol)
   Genes: k141_272_45

44. 2,3-dihydroxycinnamate 1,2-dioxygenase, EC 1.13.11.16
   2,3-dihydroxicinnamic acid + O2 -> H+ + 2-hydroxy-6-ketononatrienedioate  (cytosol)
   Genes: k141_272_46

45. 2-hydroxy-6-ketononotrienedioate hydrolase, EC 3.7.1.14
   H2O + 2-hydroxy-6-ketononatrienedioate -> Fumarate + H+ + 2-Oxopent-4-enoate  (cytosol)
   Genes: k141_272_47

46. 2-oxopent-4-enoate hydratase, EC 4.2.1.80
   H2O + 2-Oxopent-4-enoate -> 4-Hydroxy-2-oxopentanoate  (cytosol)
   Genes: k141_272_48

47. 4-hydroxy-2-oxopentanoate aldolase, EC 4.1.2.n4, 4.1.3.39
   4-Hydroxy-2-oxopentanoate -> Acetaldehyde + Pyruvate  (cytosol)
   Genes: k141_272_50

48. Aldehyde dehydrogenase (acetaldehyde, NAD), EC 1.2.1.3, 1.2.1.5
   Acetaldehyde + H2O + Nicotinamide adenine dinucleotide -> Acetate + 2 H+ + Nicotinamide adenine dinucleotide - reduced  (cytosol)
   Genes: k141_123_25 or k141_137_58 or k141_172_55 or k141_272_7 or k141_411_123 or k141_48_56

49. Aldehyde dehydrogenase (acetaldehyde, NADP), EC 1.2.1.-, 1.2.1.4, 1.2.1.5
   Acetaldehyde + H2O + Nicotinamide adenine dinucleotide phosphate -> Acetate + 2 H+ + Nicotinamide adenine dinucleotide phosphate - reduced  (cytosol)
   Genes: k141_137_58 or k141_147_136 or k141_166_10 or k141_172_55 or k141_272_7 or k141_411_123 or k141_67_56 or k141_67_62

50. 3-(3-hydroxy-phenyl)propionate hydroxylase, EC 1.14.13.127
   3-(3-hydroxy-phenyl)propionate + H+ + Nicotinamide adenine dinucleotide - reduced + O2 -> 3-(2,3-Dihydroxyphenyl)propanoate + H2O + Nicotinamide adenine dinucleotide  (cytosol)
   Genes: k141_272_45

51. 2,3-dihydroxypheylpropionate 1,2-dioxygenase, EC 1.13.11.16
   3-(2,3-Dihydroxyphenyl)propanoate + O2 -> H+ + 2-Hydroxy-6-oxonona-2,4-diene-1,9-dioate  (cytosol)
   Genes: k141_272_46

52. 2-hydroxy-6-ketonona-2,4-dienedioic acid hydrolase, EC 3.7.1.14
   H2O + 2-Hydroxy-6-oxonona-2,4-diene-1,9-dioate -> H+ + 2-Oxopent-4-enoate + Succinate  (cytosol)
   Genes: k141_272_47

53. Alpha-amylase
   1,4-alpha-D-glucan -> Maltohexaose  (cytosol)
   Genes: k141_411_296

54. Amylomaltase (maltohexaose), EC 2.4.1.25
   Maltose + Maltohexaose -> D-Glucose + Maltoheptaose  (cytosol)
   Genes: k141_460_76

55. Xylose isomerase, EC 5.3.1.5
   D-Glucose <-> D-Fructose  (cytosol)
   Genes: k141_172_29

56. Hexokinase (D-fructose:ATP), EC 2.7.1.1, 2.7.1.4
   ATP + D-Fructose -> ADP + D-Fructose 6-phosphate + H+  (cytosol)
   Genes: k141_323_8 or k141_365_14 or k141_380_28 or k141_436_34

57. Allulose 6-phosphate epimerase, EC 5.1.3.-
   Allulose 6-phosphate <-> D-Fructose 6-phosphate  (cytosol)
   Genes: k141_449_37

58. D-fructose 6-phosphate phosphatase
   D-Fructose 6-phosphate + H2O -> D-Fructose + Phosphate  (cytosol)
   Genes: k141_139_6 or k141_484_4 or k141_50_46 or k141_538_51 or k141_83_6

59. Mannitol-1-phosphate 5-dehydrogenase, EC 1.1.1.17
   D-Mannitol 1-phosphate + Nicotinamide adenine dinucleotide <-> D-Fructose 6-phosphate + H+ + Nicotinamide adenine dinucleotide - reduced  (cytosol)
   Genes: k141_172_65

60. Mannose-6-phosphate isomerase, EC 5.3.1.8
   D-Mannose 6-phosphate <-> D-Fructose 6-phosphate  (cytosol)
   Genes: k141_330_7 or k141_74_20

61. Sorbitol-6-phosphate dehydrogenase, EC 1.1.1.140
   Nicotinamide adenine dinucleotide + D-Sorbitol 6-phosphate <-> D-Fructose 6-phosphate + H+ + Nicotinamide adenine dinucleotide - reduced  (cytosol)
   Genes: k141_83_16

62. Maltodextrin glucosidase (maltoheptaose), EC 3.2.1.20
   H2O + Maltoheptaose -> D-Glucose + Maltohexaose  (cytosol)
   Genes: k141_147_108 or k141_380_36

63. Maltodextrin glucosidase (maltohexaose), EC 3.2.1.20
   H2O + Maltohexaose -> D-Glucose + Maltopentaose  (cytosol)
   Genes: k141_147_108 or k141_380_36

64. Amylomaltase (maltopentaose), EC 2.4.1.25
   Maltose + Maltopentaose -> D-Glucose + Maltohexaose  (cytosol)
   Genes: k141_460_76

65. Maltodextrin phosphorylase (maltohexaose), EC 2.4.1.1
   Maltohexaose + Phosphate <-> D-Glucose 1-phosphate + Maltopentaose  (cytosol)
   Genes: k141_460_77

66. Maltodextrin phosphorylase (maltopentaose), EC 2.4.1.1
   Maltopentaose + Phosphate <-> D-Glucose 1-phosphate + Maltotetraose  (cytosol)
   Genes: k141_460_77

67. Maltodextrin phosphorylase (maltoheptaose), EC 2.4.1.1
   Maltoheptaose + Phosphate <-> D-Glucose 1-phosphate + Maltohexaose  (cytosol)
   Genes: k141_460_77

68. Phosphoglucomutase, EC 5.4.2.2, 5.4.2.5, 5.4.2.8
   D-Glucose 1-phosphate <-> D-Glucose 6-phosphate  (cytosol)
   Genes: k141_172_80 or k141_247_90 or k141_321_102 or k141_424_32 or k141_48_73 or k141_74_19 or k141_83_6

69. Alpha,alpha-trehalose-phosphate synthase (UDP-forming), EC 2.4.1.15
   D-Glucose 6-phosphate + UDPglucose -> H+ + Alpha,alpha'-Trehalose 6-phosphate + UDP  (cytosol)
   Genes: k141_411_269

70. Trehalose-6-phosphate hydrolase, EC 3.2.1.122, 3.2.1.93
   H2O + Alpha,alpha'-Trehalose 6-phosphate -> D-Glucose 6-phosphate + D-Glucose  (cytosol)
   Genes: k141_147_108

71. Trehalose-phosphatase, EC 3.1.3.12
   H2O + Alpha,alpha'-Trehalose 6-phosphate -> Phosphate + Trehalose  (cytosol)
   Genes: k141_321_47 or k141_411_269 or k141_411_270 or k141_48_72

72. Maltose trehalose isomerase, EC 5.4.99.16
   Trehalose <-> Maltose  (cytosol)
   Genes: k141_147_108 or k141_172_35

73. Amylomaltase (maltotriose), EC 2.4.1.25
   Maltose + Maltotriose -> D-Glucose + Maltotetraose  (cytosol)
   Genes: k141_460_76

74. Amylomaltase (maltotetraose), EC 2.4.1.25
   Maltose + Maltotetraose -> D-Glucose + Maltopentaose  (cytosol)
   Genes: k141_460_76

75. Maltodextrin glucosidase (maltopentaose), EC 3.2.1.20, 3.2.1.74
   H2O + Maltopentaose -> D-Glucose + Maltotetraose  (cytosol)
   Genes: k141_147_108 or k141_380_36

76. Maltodextrin glucosidase (maltotetraose)
   H2O + Maltotetraose -> D-Glucose + Maltotriose  (cytosol)
   Genes: k141_147_108 or k141_380_36

77. Maltodextrin glucosidase (maltotriose), EC 3.2.1.20
   H2O + Maltotriose -> D-Glucose + Maltose  (cytosol)
   Genes: k141_147_108 or k141_343_7 or k141_380_36

78. Alpha,alpha-trehalase, EC 3.2.1.28
   H2O + Trehalose -> 2 D-Glucose  (cytosol)
   Genes: k141_362_15 or k141_365_21

79. TREP
   Phosphate + Trehalose -> D-Glucose 1-phosphate + D-Glucose  (cytosol)
   Genes: k141_48_72

80. UDPglucose--hexose-1-phosphate uridylyltransferase, EC 2.7.7.12
   Alpha-D-Galactose 1-phosphate + UDPglucose <-> D-Glucose 1-phosphate + UDPgalactose  (cytosol)
   Genes: k141_247_11

81. UDPglucose 4-epimerase, EC 5.1.3.2
   UDPglucose <-> UDPgalactose  (cytosol)
   Genes: k141_139_46 or k141_172_86 or k141_247_10

82. Alpha-amylase (periplasm)
   1,4-alpha-D-glucan -> Maltohexaose  (periplasm)
   Genes: k141_172_35

83. Arbutin 6-phosphate glucohydrolase, EC 3.2.1.86
   Arbutin 6-phosphate + H2O -> D-Glucose 6-phosphate + Hydroquinone  (cytosol)
   Genes: k141_156_60 or k141_276_9 or k141_411_111 or k141_83_27 or (k141_156_60 and k141_411_111)

84. N-acetylmuramate 6-phosphate hydrolase, EC 4.2.1.126
   N-acetylmuramate 6-phosphate + H2O -> N-Acetyl-D-glucosamine 6-phosphate + D-Lactate  (cytosol)
   Genes: k141_137_77

85. N-acetylglucosamine-6-phosphate deacetylase, EC 3.5.1.25
   N-Acetyl-D-glucosamine 6-phosphate + H2O -> Acetate + D-Glucosamine 6-phosphate  (cytosol)
   Genes: k141_247_101 or k141_321_67

86. Glucosamine-6-phosphate deaminase, EC 3.5.99.6
   D-Glucosamine 6-phosphate + H2O -> D-Fructose 6-phosphate + Ammonium  (cytosol)
   Genes: k141_247_100 or k141_321_73

87. N-acetylmannosamine 6-phosphate epimerase, EC 5.1.3.9
   N-Acetyl-D-mannosamine 6-phosphate <-> N-Acetyl-D-glucosamine 6-phosphate  (cytosol)
   Genes: k141_321_143

88. N-Acetylneuraminate lyase, EC 4.1.3.3
   N-Acetylneuraminate -> N-Acetyl-D-mannosamine + Pyruvate  (cytosol)
   Genes: k141_321_145

89. N-acetyl-D-mannosamine kinase, EC 2.7.1.60
   N-Acetyl-D-mannosamine + ATP -> N-Acetyl-D-mannosamine 6-phosphate + ADP + H+  (cytosol)
   Genes: k141_321_142

90. Adenosine hydrolase, EC 3.2.2.1, 3.2.2.7, 3.2.2.8
   Adenosine + H2O -> Adenine + D-Ribose  (cytosol)
   Genes: k141_181_146 or k141_247_116 or k141_549_92

91. Ribokinase, EC 2.7.1.15
   ATP + D-Ribose -> ADP + H+ + Alpha-D-Ribose 5-phosphate  (cytosol)
   Genes: k141_278_6 or k141_323_8 or k141_342_23 or k141_343_12

92. Phosphopentomutase, EC 5.4.2.2, 5.4.2.7
   Alpha-D-Ribose 1-phosphate <-> Alpha-D-Ribose 5-phosphate  (cytosol)
   Genes: k141_181_95 or k141_321_102 or k141_460_38 or k141_74_19

93. Ribose 5-phosphate phosphatase
   H2O + Alpha-D-Ribose 5-phosphate -> Phosphate + D-Ribose  (cytosol)
   Genes: k141_247_103 or k141_484_4 or k141_50_46 or k141_538_51 or k141_83_6

94. Alcohol dehydrogenase (butanol), EC 1.1.1.-
   Butanol + Nicotinamide adenine dinucleotide <-> Butanal + H+ + Nicotinamide adenine dinucleotide - reduced  (cytosol)
   Genes: k141_172_57 or k141_373_1

95. Aldehyde dehydrogenase (butanal, NAD)
   Butanal + H2O + Nicotinamide adenine dinucleotide -> Butyrate (n-C4:0) + 2 H+ + Nicotinamide adenine dinucleotide - reduced  (cytosol)
   Genes: k141_272_7

96. Acetyl-CoA:butyrate-CoA transferase, EC 2.8.3.8
   Acetyl-CoA + Butyrate (n-C4:0) -> Acetate + Butanoyl-CoA  (cytosol)
   Genes: k141_549_33 and k141_549_34

97. Aldehyde dehydrogenase (phenylacetaldehyde, NAD), EC 1.2.1.39, 1.2.1.5
   H2O + Nicotinamide adenine dinucleotide + Phenylacetaldehyde <-> 2 H+ + Nicotinamide adenine dinucleotide - reduced + Phenylacetic acid  (cytosol)
   Genes: k141_115_36 or k141_137_58 or k141_172_55 or k141_272_7 or k141_48_56

98. Aldehyde dehydrogenase (propanal, NADP)
   H2O + Nicotinamide adenine dinucleotide phosphate + Propanal -> 2 H+ + Nicotinamide adenine dinucleotide phosphate - reduced + Propionate (n-C3:0)  (cytosol)
   Genes: k141_147_136 or k141_172_55 or k141_67_56

99. Allose kinase, EC 2.7.1.55
   D-Allose + ATP -> ADP + D-Allose 6-phosphate + H+  (cytosol)
   Genes: k141_449_38

100. Allose 6-phosphate isomerase, EC 5.3.1.6
   D-Allose 6-phosphate <-> Allulose 6-phosphate  (cytosol)
   Genes: k141_449_32

101. Allantoate amidohydrolase, EC 3.5.3.9
   Allantoate + 2 H2O + 2 H+ -> CO2 + 2 Ammonium + (-)-Ureidoglycolate  (cytosol)
   Genes: k141_166_25 or k141_166_26

102. Altronate hydrolase, EC 4.2.1.7
   D-Altronate -> 2-Dehydro-3-deoxy-D-gluconate + H2O  (cytosol)
   Genes: k141_321_21

103. 2-dehydro-3-deoxygluconokinase, EC 2.7.1.178, 2.7.1.45
   2-Dehydro-3-deoxy-D-gluconate + ATP -> 2-Dehydro-3-deoxy-D-gluconate 6-phosphate + ADP + H+  (cytosol)
   Genes: k141_365_14 or k141_74_69

104. L-fucose isomerase, EC 5.3.1.3
   D Arabinose <-> D-Ribulose  (cytosol)
   Genes: k141_403_63

105. L-arabinose isomerase, EC 5.3.1.4, 5.3.1.5
   L-Arabinose <-> L-Ribulose  (cytosol)
   Genes: k141_181_178

106. L-ribulokinase (L-ribulose), EC 2.7.1.16
   ATP + L-Ribulose -> ADP + H+ + L-Ribulose 5-phosphate  (cytosol)
   Genes: k141_181_179 or k141_356_45

107. L-ribulose-phosphate 4-epimerase, EC 5.1.3.4
   L-Ribulose 5-phosphate <-> D-Xylulose 5-phosphate  (cytosol)
   Genes: k141_147_61 or k141_172_47 or k141_181_177 or k141_460_44

108. Arginine deiminase, EC 3.5.3.6
   L-Arginine + H2O -> L-Citrulline + Ammonium  (cytosol)
   Genes: k141_147_119

109. L-ascorbate 6-phosphate lactonase, EC 3.1.1.-
   L-ascorbate-6-phosphate + H2O -> 3-keto-L-gulonate-6-phosphate + H+  (cytosol)
   Genes: k141_147_55

110. 3-keto-L-gulonate 6-phosphate decarboxylase, EC 4.1.1.85
   3-keto-L-gulonate-6-phosphate + H+ -> CO2 + L-Xylulose 5-phosphate  (cytosol)
   Genes: k141_147_59 or k141_172_45

111. L-xylulose 5-phosphate 3-epimerase, EC 5.-.-.-, 5.1.3.22
   L-Xylulose 5-phosphate -> L-Ribulose 5-phosphate  (cytosol)
   Genes: k141_147_60 or k141_172_46

112. 6-phospho-beta-glucosidase
   6-Phospho-beta-D-glucosyl-(1,4)-D-glucose + H2O -> D-Glucose 6-phosphate + D-Glucose  (cytosol)
   Genes: k141_156_60 or k141_276_9 or k141_411_111 or k141_83_27

113. 3,5-cyclic-nucleotide phosphodiesterase
   Cyclic diguanosine monophosphate + H2O -> 5-Phosphoguanylyl(3->5)guanosine + H+  (cytosol)
   Genes: k141_115_81 or k141_137_6 or k141_272_10 or k141_365_11 or k141_365_15 or k141_411_206 or k141_48_37 or k141_549_35 or k141_74_52

114. Cinnamate dioxygenase, EC 1.14.12.19
   Trans-Cinnamate + H+ + Nicotinamide adenine dinucleotide - reduced + O2 -> Cis-3-(3-carboxyethenyl)-3,5-cyclohexadiene-1,2-diol + Nicotinamide adenine dinucleotide  (cytosol)
   Genes: k141_510_35 and k141_510_36 and k141_510_37 and k141_510_39

115. 2,3-dihydroxycinnamate dehydrogenase, EC 1.3.1.87
   Cis-3-(3-carboxyethenyl)-3,5-cyclohexadiene-1,2-diol + Nicotinamide adenine dinucleotide -> 2,3-dihydroxicinnamic acid + H+ + Nicotinamide adenine dinucleotide - reduced  (cytosol)
   Genes: k141_510_38

116. Cytidine hydrolase, EC 3.2.2.3, 3.2.2.8
   Cytidine + H2O -> Cytosine + D-Ribose  (cytosol)
   Genes: k141_181_146 or k141_247_116 or k141_549_92

117. 2,3-diaminopropionate amonnia lyase, EC 4.3.1.15
   2,3-diaminopropionate + H2O + H+ -> 2 Ammonium + Pyruvate  (cytosol)
   Genes: k141_156_90

118. Diacetylchitobiose-6-phosphate hydrolase
   Diacetylchitobiose-6-phosphate + H2O -> N-Acetyl-D-glucosamine 6-phosphate + N-Acetyl-D-glucosamine  (cytosol)
   Genes: k141_411_111

119. 2,5-diketo-D-gluconate reductase
   2,5-diketo-D-gluconate + H+ + Nicotinamide adenine dinucleotide phosphate - reduced -> 2-Dehydro-L-gulonate + Nicotinamide adenine dinucleotide phosphate  (cytosol)
   Genes: k141_148_1 or k141_67_55

120. 2-Dehydro-L-gulonate reductase to gluconate (NADH)
   2-Dehydro-L-gulonate + H+ + Nicotinamide adenine dinucleotide - reduced -> D-Gluconate + Nicotinamide adenine dinucleotide  (cytosol)
   Genes: k141_172_16

121. 2-Dehydro-L-gulonate reductase to gluconate (NADPH)
   2-Dehydro-L-gulonate + H+ + Nicotinamide adenine dinucleotide phosphate - reduced -> D-Gluconate + Nicotinamide adenine dinucleotide phosphate  (cytosol)
   Genes: k141_172_16

122. 2-dehydro-L-gulonate reductase (NADH)
   2-Dehydro-L-gulonate + H+ + Nicotinamide adenine dinucleotide - reduced -> L-Idonate + Nicotinamide adenine dinucleotide  (cytosol)
   Genes: k141_172_16

123. 2-dehydro-L-gulonate reductase (NADPH)
   2-Dehydro-L-gulonate + H+ + Nicotinamide adenine dinucleotide phosphate - reduced -> L-Idonate + Nicotinamide adenine dinucleotide phosphate  (cytosol)
   Genes: k141_172_16

124. 2,5-diketo-D-gluconate reductase (NADH)
   2,5-diketo-D-gluconate + H+ + Nicotinamide adenine dinucleotide - reduced -> 5-Dehydro-D-gluconate + Nicotinamide adenine dinucleotide  (cytosol)
   Genes: k141_172_16

125. 2,5-diketo-D-gluconate reductase (NADPH), EC 1.1.1.215
   2,5-diketo-D-gluconate + H+ + Nicotinamide adenine dinucleotide phosphate - reduced -> 5-Dehydro-D-gluconate + Nicotinamide adenine dinucleotide phosphate  (cytosol)
   Genes: k141_172_16

126. Deoxyribokinase, EC 2.7.1.15
   ATP + Deoxyribose -> 2-Deoxy-D-ribose 5-phosphate + ADP + H+  (cytosol)
   Genes: k141_278_6 or k141_323_8 or k141_342_23 or k141_343_12

127. Deoxyribose-phosphate aldolase, EC 4.1.2.4
   2-Deoxy-D-ribose 5-phosphate -> Acetaldehyde + Glyceraldehyde 3-phosphate  (cytosol)
   Genes: k141_181_93

128. Phosphopentomutase 2 (deoxyribose), EC 5.4.2.7
   2-Deoxy-D-ribose 1-phosphate <-> 2-Deoxy-D-ribose 5-phosphate  (cytosol)
   Genes: k141_181_95

129. D(-)-tartrate dehydratase, EC 4.2.1.81
   D-tartrate -> H2O + Oxaloacetate  (cytosol)
   Genes: k141_264_43 or k141_330_8 or k141_442_13

130. D-fructose 1-phosphate phosphatase
   D-Fructose 1-phosphate + H2O -> D-Fructose + Phosphate  (cytosol)
   Genes: k141_484_4 or k141_50_46 or k141_538_51 or k141_83_6

131. L-fucose isomerase, EC 5.3.1.3
   L-Fucose <-> L-fuculose  (cytosol)
   Genes: k141_403_63

132. L-fuculokinase, EC 2.7.1.51
   ATP + L-fuculose -> ADP + L-Fuculose 1-phosphate + H+  (cytosol)
   Genes: k141_403_62

133. Beta-fructofuranosidase, EC 3.2.1.26
   H2O + Sucrose 6-phosphate -> D-Fructose + D-Glucose 6-phosphate  (cytosol)
   Genes: k141_323_5

134. Fructose-1-phosphate kinase, EC 2.7.1.56
   ATP + D-Fructose 1-phosphate -> ADP + D-Fructose 1,6-bisphosphate + H+  (cytosol)
   Genes: k141_549_86

135. Glycerol-2-phosphate phosphatase, EC 3.1.3.19
   Glycerol 2-phosphate + H2O -> Glycerol + Phosphate  (cytosol)
   Genes: k141_510_30

136. Glycerol 2-phosphate phosphatase (periplasmic), EC 3.1.3.19
   Glycerol 2-phosphate + H2O -> Glycerol + Phosphate  (periplasm)
   Genes: k141_290_32 or k141_380_17

137. Galactarate dehydratase, EC 4.2.1.42
   D-Galactarate -> 5-Dehydro-4-deoxy-D-glucarate + H2O  (cytosol)
   Genes: k141_321_58 or k141_330_40

138. 5-dehydro-4-deoxyglucarate aldolase, EC 4.1.2.20
   5-Dehydro-4-deoxy-D-glucarate -> 2-Hydroxy-3-oxopropanoate + Pyruvate  (cytosol)
   Genes: k141_321_56

139. Hydroxypyruvate isomerase, EC 5.3.1.22
   Hydroxypyruvate <-> 2-Hydroxy-3-oxopropanoate  (cytosol)
   Genes: k141_166_19

140. Tartronate semialdehyde reductase, EC 1.1.1.60
   2-Hydroxy-3-oxopropanoate + H+ + Nicotinamide adenine dinucleotide - reduced <-> (R)-Glycerate + Nicotinamide adenine dinucleotide  (cytosol)
   Genes: k141_166_20 or k141_321_55

141. L-galactonate oxidoreductase, EC 1.1.1.
   L-Galactonate + Nicotinamide adenine dinucleotide -> H+ + Nicotinamide adenine dinucleotide - reduced + D-Tagaturonate  (cytosol)
   Genes: k141_181_69

142. Glucuronate isomerase (D-galacturonate), EC 5.3.1.12
   D-Galacturonate <-> D-Tagaturonate  (cytosol)
   Genes: k141_321_22

143. Tagaturonate reductase, EC 1.1.1.58
   D-Altronate + Nicotinamide adenine dinucleotide <-> H+ + Nicotinamide adenine dinucleotide - reduced + D-Tagaturonate  (cytosol)
   Genes: k141_356_35

144. Galactonate dehydratase, EC 4.2.1.140, 4.2.1.6
   D-Galactonate -> 2-Dehydro-3-deoxy-D-galactonate + H2O  (cytosol)
   Genes: k141_484_9

145. 2-dehydro-3-deoxygalactonokinase, EC 2.7.1.178, 2.7.1.58
   2-Dehydro-3-deoxy-D-galactonate + ATP -> 2-Dehydro-3-deoxy-D-galactonate 6-phosphate + ADP + H+  (cytosol)
   Genes: k141_484_7

146. Aldose-1-epimerase, EC 5.1.3.3
   Beta D-Galactose -> D-Galactose  (periplasm)
   Genes: k141_247_13

147. A-galactosidase (melibiose), EC 3.2.1.22
   H2O + Melibiose -> D-Galactose + D-Glucose  (cytosol)
   Genes: k141_380_36 or k141_449_2

148. Galactokinase, EC 2.7.1.6
   ATP + D-Galactose <-> ADP + Alpha-D-Galactose 1-phosphate + H+  (cytosol)
   Genes: k141_247_12

149. Glucarate dehydratase, EC 4.2.1.40
   D-Glucarate -> 5-Dehydro-4-deoxy-D-glucarate + H2O  (cytosol)
   Genes: k141_403_77 or k141_403_78

150. Galactitol-1-phosphate dehydrogenase, EC 1.1.1.251
   Galactitol 1-phosphate + Nicotinamide adenine dinucleotide <-> H+ + Nicotinamide adenine dinucleotide - reduced + D-Tagatose 6-phosphate  (cytosol)
   Genes: k141_172_84 or k141_290_27 or k141_330_41 or k141_74_60

151. Phosphofructokinase, EC 2.7.1.11, 2.7.1.144, 2.7.1.56
   ATP + D-Tagatose 6-phosphate -> ADP + H+ + D-Tagatose 1,6-biphosphate  (cytosol)
   Genes: k141_343_48 or k141_411_100 or k141_74_64

152. Glycolate oxidase
   Glycolate + Ubiquinone-8 -> Glyoxylate + Ubiquinol-8  (cytosol)
   Genes: k141_136_7 or (k141_136_7 and k141_136_8 and k141_136_9)

153. Glycolate oxidase
   Glycolate + Menaquinone 8 -> Glyoxylate + Menaquinol 8  (cytosol)
   Genes: k141_136_7 or (k141_136_7 and k141_136_8 and k141_136_9)

154. Glycolate oxidase
   2-Demethylmenaquinone 8 + Glycolate -> 2-Demethylmenaquinol 8 + Glyoxylate  (cytosol)
   Genes: k141_136_7 or (k141_136_7 and k141_136_8 and k141_136_9)

155. 3-phosphohydroxypyruvate phosphatase
   3-Phosphohydroxypyruvate + H2O -> Hydroxypyruvate + Phosphate  (cytosol)
   Genes: k141_411_188

156. Hydroxypyruvate reductase (NADH), EC 1.1.1.26, 1.1.1.29, 1.1.1.81
   H+ + Hydroxypyruvate + Nicotinamide adenine dinucleotide - reduced -> (R)-Glycerate + Nicotinamide adenine dinucleotide  (cytosol)
   Genes: k141_156_50 or k141_172_16 or k141_254_4 or k141_518_128

157. Hydroxypyruvate reductase (NADPH), EC 1.1.1.79, 1.1.1.81
   H+ + Hydroxypyruvate + Nicotinamide adenine dinucleotide phosphate - reduced -> (R)-Glycerate + Nicotinamide adenine dinucleotide phosphate  (cytosol)
   Genes: k141_156_50 or k141_172_16 or k141_518_128

158. Myo-Inositol:oxygen oxidoreductase, EC 1.13.99.1
   Myo-Inositol + O2 <-> D-Glucuronate + H2O + H+  (cytosol)
   Genes: k141_460_156

159. Glucuronate isomerase (D-glucuronate), EC 5.3.1.12
   D-Glucuronate <-> D-Fructuronate  (cytosol)
   Genes: k141_321_22

160. Mannonate oxidoreductase, EC 1.1.1.57
   D-Mannonate + Nicotinamide adenine dinucleotide <-> D-Fructuronate + H+ + Nicotinamide adenine dinucleotide - reduced  (cytosol)
   Genes: k141_181_32 or k141_276_26

161. B-galactosidase, EC 3.2.1.108, 3.2.1.23
   H2O + Lactose -> D-Galactose + D-Glucose  (cytosol)
   Genes: k141_226_7 or k141_272_42 or k141_321_8

162. B-galactosidase, EC 3.2.1.108, 3.2.1.23
   H2O + Lactose -> D-Galactose + D-Glucose  (periplasm)
   Genes: k141_226_7

163. Lyxose isomerase, EC 5.3.1.-
   L-Lyxose -> L-Xylulose  (cytosol)
   Genes: k141_343_35

164. L-xylulokinase, EC 2.7.1.53
   ATP + L-Xylulose -> ADP + H+ + L-Xylulose 5-phosphate  (cytosol)
   Genes: k141_172_44 or k141_181_179

165. Malate decarboxylating oxidoreductase (decarboxylating), EC 1.1.1.83
   D-Malate + Nicotinamide adenine dinucleotide -> CO2 + Nicotinamide adenine dinucleotide - reduced + Pyruvate  (cytosol)
   Genes: k141_411_175

166. 2-O-alpha-mannosyl-6-phosphate-D-glycerate hydrolase, EC 3.2.1.170
   H2O + 2(alpha-D-Mannosyl-6-phosphate)-D-glycerate -> (R)-Glycerate + D-Mannose 6-phosphate  (cytosol)

167. Mannose 6-phosphate phosphatase
   H2O + D-Mannose 6-phosphate -> D-Mannose + Phosphate  (cytosol)
   Genes: k141_139_6 or k141_411_104 or k141_484_4 or k141_538_51

168. Hexokinase (D-mannose:ATP), EC 2.7.1.1, 2.7.1.7
   ATP + D-Mannose -> ADP + H+ + D-Mannose 6-phosphate  (cytosol)
   Genes: k141_380_28 or k141_518_40

169. Phosphomannomutase, EC 5.4.2.8
   D-Mannose 1-phosphate <-> D-Mannose 6-phosphate  (cytosol)
   Genes: k141_321_102 or k141_74_19

170. 1-O-Methyl-Beta-D-glucuronidase
   H2O + 1-O-methyl-Beta-D-glucuronate -> D-Glucuronate + Methanol  (cytosol)
   Genes: k141_330_3

171. Alcohol dehydrogenase (methanol), EC 1.1.1.244
   Methanol + Nicotinamide adenine dinucleotide <-> Formaldehyde + H+ + Nicotinamide adenine dinucleotide - reduced  (cytosol)
   Genes: k141_172_57 or k141_272_54 or k141_411_109

172. D-mannonate hydrolyase, EC 4.2.1.8
   D-Mannonate -> 2-Dehydro-3-deoxy-D-gluconate + H2O  (cytosol)
   Genes: k141_181_31

173. 2-Oxobutanoate formate lyase, EC 2.3.1.54
   2-Oxobutanoate + Coenzyme A -> Formate + Propanoyl-CoA  (cytosol)
   Genes: k141_122_6 or k141_280_10 or k141_343_89 or k141_89_9 or (k141_122_6 and k141_122_7) or (k141_122_7 and k141_321_46) or (k141_280_10 and k141_280_9) or (k141_343_89 and k141_538_53) or (k141_122_6 and k141_122_7 and k141_89_9)

174. Formyl-CoA Transferase, EC 2.8.3.16
   Formyl-CoA(4-) + Oxalate <-> Formate + Oxalyl-CoA  (cytosol)
   Genes: k141_49_9

175. Oxalyl-CoA decarboxylase, EC 4.1.1.8
   H+ + Oxalyl-CoA -> CO2 + Formyl-CoA(4-)  (cytosol)
   Genes: k141_49_8

176. Ring 1,2-phenylacetyl-CoA epoxidase (NADPH)
   H+ + Nicotinamide adenine dinucleotide phosphate - reduced + O2 + Phenylacetyl-CoA -> H2O + Nicotinamide adenine dinucleotide phosphate + Ring 1,2-epoxyphenylacetyl-CoA  (cytosol)
   Genes: k141_538_105

177. Ring 1,2-epoxyphenylacetyl-CoA isomerase (oxepin-CoA forming)
   Ring 1,2-epoxyphenylacetyl-CoA <-> 2-oxepin-2(3H)-ylideneacetyl-CoA  (cytosol)
   Genes: k141_50_17

178. Oxepin-CoA hydrolase/ 3-oxo-5,6-dehydrosuberyl-CoA semialdehyde dehydrogenase (NADP+)
   2-oxepin-2(3H)-ylideneacetyl-CoA + 2 H2O + Nicotinamide adenine dinucleotide phosphate -> 3-oxo-5,6-dehydrosuberyl-CoA + 2 H+ + Nicotinamide adenine dinucleotide phosphate - reduced  (cytosol)

179. 3-oxo-5,6-dehydrosuberyl-CoA thiolase, EC 2.3.1.223
   3-oxo-5,6-dehydrosuberyl-CoA + Coenzyme A -> 2,3-dehydroadipyl-CoA + Acetyl-CoA  (cytosol)
   Genes: k141_285_22 or (k141_285_22 and k141_50_17)

180. 2,3-dehydroadipyl-CoA hydratase, EC 4.2.1.17
   2,3-dehydroadipyl-CoA + H2O <-> (3S)-3-Hydroxyadipyl-CoA  (cytosol)
   Genes: k141_181_152 or k141_285_23 or k141_50_97

181. Acetyl-CoA:acetoacetyl-CoA transferase, EC 2.8.3.8, 2.8.3.9
   Acetoacetate + Acetyl-CoA -> Acetoacetyl-CoA + Acetate  (cytosol)
   Genes: k141_411_67 or (k141_549_33 and k141_549_34)

182. Acetyl-CoA:hexanoate-CoA transferase, EC 2.8.3.8
   Acetyl-CoA + Hexanoate (n-C6:0) -> Acetate + Hexanoyl-CoA (n-C6:0CoA)  (cytosol)
   Genes: k141_549_33 and k141_549_34

183. Phytase (periplasm)
   6 H2O + Myo-Inositol hexakisphosphate -> Myo-Inositol + 6 Phosphate  (periplasm)
   Genes: k141_209_18

184. Propane-1,2-diol:NADP+ 1-oxidoreductase, EC 1.1.1
   H+ + D-Lactaldehyde + Nicotinamide adenine dinucleotide phosphate - reduced -> (R)-Propane-1,2-diol + Nicotinamide adenine dinucleotide phosphate  (cytosol)
   Genes: k141_272_24 or k141_67_55

185. Phenylpropanoate Dioxygenase, EC 1.14.12.19
   H+ + Nicotinamide adenine dinucleotide - reduced + O2 + Phenylpropanoate -> Cis-3-(3-carboxyethyl)-3,5-cyclohexadiene-1,2-diol + Nicotinamide adenine dinucleotide  (cytosol)
   Genes: k141_510_35 and k141_510_36 and k141_510_37 and k141_510_39

186. 2,3-dihydroxyphenylpropionate dehydrogenase, EC 1.3.1.87
   Cis-3-(3-carboxyethyl)-3,5-cyclohexadiene-1,2-diol + Nicotinamide adenine dinucleotide -> 3-(2,3-Dihydroxyphenyl)propanoate + H+ + Nicotinamide adenine dinucleotide - reduced  (cytosol)
   Genes: k141_510_38

187. Ribose 5-phosphate phosphatase
   H2O + Alpha-D-Ribose 5-phosphate -> Phosphate + D-Ribose  (periplasm)
   Genes: k141_290_32 or k141_380_17

188. L-rhamnose isomerase, EC 5.3.1.14
   L-Rhamnose <-> L-Rhamnulose  (cytosol)
   Genes: k141_343_35

189. Rhamnulokinase, EC 2.7.1.5
   ATP + L-Rhamnulose -> ADP + H+ + L-Rhamnulose 1-phosphate  (cytosol)
   Genes: k141_343_36

190. Ribulose-5-Phosphate Phosphatase
   H2O + D-Ribulose 5-phosphate -> Phosphate + D-Ribulose  (cytosol)
   Genes: k141_50_46

191. Sucrose hydrolyzing enzyme, EC 2.4.1.10, 2.4.1.4, 2.4.1.9, 3.2.1.10, 3.2.1.20, 3.2.1.26, 3.2.1.48
   H2O + Sucrose -> D-Fructose + D-Glucose  (cytosol)
   Genes: k141_147_108 or k141_323_5

192. D Tagatose 1 phosphate kinase
   ATP + D-Tagatose-1-phosphate -> ADP + 3 H+ + D-Tagatose 1,6-biphosphate  (cytosol)
   Genes: k141_411_100

193. L(+)-tartrate dehydratase, EC 4.2.1.32
   L-tartrate -> H2O + Oxaloacetate  (cytosol)
   Genes: k141_67_6 and k141_67_7

194. Taurine dioxygenase, EC 1.14.11.17
   2-Oxoglutarate + O2 + Taurine -> Aminoacetaldehyde + CO2 + H+ + Sulfite + Succinate  (cytosol)
   Genes: k141_380_6

195. Alpha,alpha-trehalase (periplasm), EC 3.2.1.28
   H2O + Trehalose -> 2 D-Glucose  (periplasm)
   Genes: k141_362_15

196. UDP-N-acetyl-D-galactosamine pyrophosphohydrolase (periplasm), EC 3.6.1.45
   H2O + UDP-N-acetyl-D-galactosamine -> N-Acetyl-D-galactosamine 1-phosphate + 2 H+ + UMP  (periplasm)
   Genes: k141_69_13

197. N-acetyl-D-galactosamine 1-phosphatase (periplasm), EC 3.1.3.10
   N-Acetyl-D-galactosamine 1-phosphate + H2O -> N-Acetyl-D-galactosamine + Phosphate  (periplasm)

198. UDP-N-acetyl-D-glucosamine pyrophosphohydrolase (periplasm), EC 3.6.1.45
   H2O + UDP-N-acetyl-D-glucosamine -> N-Acetyl-D-glucosamine 1-phosphate + 2 H+ + UMP  (periplasm)
   Genes: k141_69_13

199. UDPgalactose pyrophosphohydrolase, EC 3.6.1.45
   H2O + UDPgalactose -> Alpha-D-Galactose 1-phosphate + 2 H+ + UMP  (periplasm)
   Genes: k141_69_13

200. D-galactose 1-phosphatase, EC 3.1.3.94
   Alpha-D-Galactose 1-phosphate + H2O -> D-Galactose + Phosphate  (periplasm)
   Genes: k141_518_151

201. UDPglucose pyrophosphohydrolase, EC 3.6.1.45, 3.6.1.8, 3.6.1.9
   H2O + UDPglucose -> D-Glucose 1-phosphate + 2 H+ + UMP  (periplasm)
   Genes: k141_69_13

202. UDP-D-glucuronate pyrophosphohydrolase (periplasm)
   H2O + UDP-D-glucuronate -> D-Glucuronate 1-phosphate + 2 H+ + UMP  (periplasm)
   Genes: k141_69_13

203. Uridine hydrolase, EC 3.2.2.3
   H2O + Uridine -> D-Ribose + Uracil  (cytosol)
   Genes: k141_181_146 or k141_247_116 or k141_549_92

204. Acyl-CoA dehydrogenase (pentanoyl-CoA)
   Flavin adenine dinucleotide oxidized + Pentanoyl-CoA <-> Flavin adenine dinucleotide reduced + Pent-2-enoyl-CoA  (cytosol)
   Genes: k141_148_12 or k141_181_155

205. Xylose isomerase, EC 5.3.1.5
   D-Xylose <-> D-Xylulose  (cytosol)
   Genes: k141_172_29

206. Xylulokinase, EC 2.7.1.17
   ATP + D-Xylulose -> ADP + H+ + D-Xylulose 5-phosphate  (cytosol)
   Genes: k141_172_28 or k141_181_179

207. Gamma-glutamyl-gamma aminobutyric acid dehydrogenase, EC 1.2.1.-
   Gamma-glutamyl-gamma-butyraldehyde + H2O + Nicotinamide adenine dinucleotide phosphate <-> Gamma-glutamyl-gamma aminobutyric acid + 2 H+ + Nicotinamide adenine dinucleotide phosphate - reduced  (cytosol)
   Genes: k141_48_56

208. Gamma-glutamyl-gamma-aminobutyric acid hydrolase, EC 3.5.1.94
   Gamma-glutamyl-gamma aminobutyric acid + H2O -> 4-Aminobutanoate + L-Glutamate  (cytosol)
   Genes: k141_48_54

209. Gamma glutamyl putrescine synthase, EC 6.3.1.11
   ATP + L-Glutamate + Putrescine -> ADP + Gamma-glutamyl-putrescine + H+ + Phosphate  (cytosol)
   Genes: k141_48_53

210. Gamma glutamyl putrescine oxidase
   Gamma-glutamyl-putrescine + H2O + O2 -> Gamma-glutamyl-gamma-butyraldehyde + Hydrogen peroxide + Ammonium  (cytosol)
   Genes: k141_48_57